One subsystem of CONCOCT_3 (gzampieri/syntrophy), a genome-scale metabolic model of an organism or community that the file does not name: 5 reactions and 5 genes.
The model file names no subsystems; reactions are grouped by the subsystem or pathway that their identifiers have in BiGG, VMH, KEGG or MetaCyc, so a group may be only a fragment of its pathway.

1. ATP:D-fructose-6-phosphate 1-phosphotransferase, EC 2.7.1.11
   ATP + D-fructose-6-phosphate -> H+ + ADP + D-fructose-1,6-bisphosphate  (cytosol)
   Genes: CONCOCT_3__14339_118 or CONCOCT_3__4529_36

2. D-fructose-1,6-bisphosphate D-glyceraldehyde-3-phosphate-lyase (glycerone-phosphate-forming), EC 4.1.2.13, 4.1.2.7
   D-fructose-1,6-bisphosphate <-> Glycerone-phosphate + Glyceraldehyde3-phosphate  (cytosol)
   Genes: CONCOCT_3__11064_16

3. hydrogen:N5,N10-methenyltetraydromethanopterin oxidoreductase, EC 1.12.98.2
   H2 + 5,10-Methenyltetrahydromethanopterin <-> H+ + 5,10-Methylenetetrahydromethanopterin  (cytosol)
   Genes: CONCOCT_3__19559_38

4. 5,10-methylenetetrahydromethanopterin:glycine hydroxymethyltransferase, EC 2.1.2.1
   L-Serine + H4MPT -> H2O + Glycine + 5,10-Methylenetetrahydromethanopterin  (cytosol)
   Genes: CONCOCT_3__6578_11 Closed in the default model.

5. methanol:NAD+ oxidoreductase, EC 1.1.1.244
   NAD + Methanol <-> H+ + NADH + Formaldehyde  (cytosol)

Subsystem: Methane metabolism